A KEGG organism pathway
Organism: Cutibacterium acnes subsp. defendens ATCC 11828 (Prokaryotes > Bacteria > Actinomycetota > Cutibacterium)
Projected from a reference pathway through KEGG orthologs, so not all of it need apply to this organism.
Only part of this genome's gene assignments is listed here.

Reactions
L-Serine => O-Phospho-L-serine. ATP + L-Serine <=> ADP + O-Phospho-L-serine (R12344, EC 2.7.1.225). Catalysed by L-serine kinase (ATP) / ParB family transcriptional regulator, heme-responsive regulator: TIIST44_08130.
O-Phospho-L-serine => N-[(2S)-2-Amino-2-carboxyethyl]-L-glutamate. O-Phospho-L-serine + L-Glutamate <=> N-[(2S)-2-Amino-2-carboxyethyl]-L-glutamate + Orthophosphate (R11705, EC 2.5.1.140). Catalysed by N-(2-amino-2-carboxyethyl)-L-glutamate synthase: TIIST44_08145.
L-Ornithine <=> D-Ornithine (R00672, EC 5.1.1.12). Catalysed by ornithine racemase: TIIST44_04230.

Name of this pathway: Biosynthesis of various siderophores - Cutibacterium acnes subsp. defendens ATCC 11828
KEGG pathway pad00975
Class: Metabolism > Biosynthesis of other secondary metabolites
